# Cardiolipin Biosynthesis CL(a-13:0/i-16:0/i-22:0/a-15:0) (SMP0046834, PW047740)

Organism: Homo sapiens
Category: Disease

## Description
Cardiolipin (CL) is an important component of the inner mitochondrial membrane where it constitutes about 20% of the total lipid composition. It is essential for the optimal function of numerous enzymes that are involved in mitochondrial energy metabolism. (Wikipedia) Cardiolipin biosynthesis occurs mainly in the mitochondria, but there also exists an alternative synthesis route for CDP-diacylglycerol that takes place in the endoplasmic reticulum. This second route may supplement this pathway. All membrane-localized enzymes are coloured dark green in the image. First, dihydroxyacetone phosphate (or glycerone phosphate) from glycolysis is used by the cytosolic enzyme glycerol-3-phosphate dehydrogenase [NAD(+)] to synthesize sn-glycerol 3-phosphate. Second, the mitochondrial outer membrane enzyme glycerol-3-phosphate acyltransferase esterifies an acyl-group to the sn-1 position of sn-glycerol 3-phosphate to form 1-acyl-sn-glycerol 3-phosphate (lysophosphatidic acid or LPA). Third, the enzyme 1-acyl-sn-glycerol-3-phosphate acyltransferase converts LPA into phosphatidic acid (PA or 1,2-diacyl-sn-glycerol 3-phosphate) by esterifying an acyl-group to the sn-2 position of the glycerol backbone. PA is then transferred to the inner mitochondrial membrane to continue cardiolipin synthesis. Fourth, magnesium-dependent phosphatidate cytidylyltransferase catalyzes the conversion of PA into CDP-diacylglycerol. Fifth, CDP-diacylglycerol--glycerol-3-phosphate 3-phosphatidyltransferase synthesizes phosphatidylglycerophosphate (PGP). Sixth, phosphatidylglycerophosphatase and protein-tyrosine phosphatase dephosphorylates PGP to form phosphatidylglycerol (PG). Last, cardiolipin synthase catalyzes the synthesis of cardiolipin by transferring a phosphatidyl group from a second CDP-diacylglycerol to PG. It requires a divalent metal cation cofactor. Newly synthesized cardiolipins undergo remodeling, a process carried out by the enzyme tafazzin. A mutated tafazzin gene disrupts this post-synthetic remodeling and causes Barth syndrome (BTHS), an X-linked human disease (PMID: 16973164). BTHS patients seem to lack acyl specificity and consequently, many potential cardiolipin species can exist (PMID: 16226238).

## Proteins
Phosphatidate cytidylyltransferase 2 (CDS2, O95674); Cardiolipin synthase (CRLS1, Q9UJA2); CDP-diacylglycerol--glycerol-3-phosphate 3-phosphatidyltransferase, mitochondrial (PGS1, Q32NB8); Glycerol-3-phosphate acyltransferase 1, mitochondrial (GPAM, Q9HCL2); Glycerol-3-phosphate dehydrogenase [NAD(+)], cytoplasmic (GPD1, P21695); Phosphatidylglycerophosphatase and protein-tyrosine phosphatase 1 (PTPMT1, Q8WUK0); 1-acyl-sn-glycerol-3-phosphate acyltransferase epsilon (AGPAT5, Q9NUQ2)

## Metabolites
Anteisotridecanoyl-CoA; CDP-DG(a-13:0/i-16:0); CDP-DG(i-22:0/a-15:0); CL(a-13:0/i-16:0/i-22:0/a-15:0); Coenzyme A; Cytidine monophosphate; Cytidine triphosphate; Dihydroxyacetone phosphate; Glycerol 3-phosphate; Hydrogen Ion; Isohexadecanoyl-CoA; LPA(a-13:0/0:0); NAD; NADH; PA(a-13:0/i-16:0); PG(a-13:0/i-16:0); PGP(a-13:0/i-16:0); Phosphate; Pyrophosphate; Water

## Reactions and transport
1. NADH + Dihydroxyacetone phosphate + Hydrogen Ion => NAD + Glycerol 3-phosphate; catalysed by Glycerol-3-phosphate dehydrogenase [NAD(+)], cytoplasmic (GPD1)
2. Anteisotridecanoyl-CoA + Glycerol 3-phosphate => Coenzyme A + LPA(a-13:0/0:0); catalysed by Glycerol-3-phosphate acyltransferase 1, mitochondrial (GPAM)
3. Isohexadecanoyl-CoA + LPA(a-13:0/0:0) => Coenzyme A + PA(a-13:0/i-16:0); catalysed by 1-acyl-sn-glycerol-3-phosphate acyltransferase epsilon (AGPAT5)
4. Cytidine triphosphate + PA(a-13:0/i-16:0) => CDP-DG(a-13:0/i-16:0) + Pyrophosphate; catalysed by Phosphatidate cytidylyltransferase 2 (CDS2); EC 2.7.7.41
5. CDP-DG(a-13:0/i-16:0) + Glycerol 3-phosphate => Cytidine monophosphate + PGP(a-13:0/i-16:0); catalysed by CDP-diacylglycerol--glycerol-3-phosphate 3-phosphatidyltransferase, mitochondrial (PGS1); EC 2.7.8.5
6. Water + PGP(a-13:0/i-16:0) => Phosphate + PG(a-13:0/i-16:0); catalysed by Phosphatidylglycerophosphatase and protein-tyrosine phosphatase 1 (PTPMT1)
7. CDP-DG(i-22:0/a-15:0) + PG(a-13:0/i-16:0) => CL(a-13:0/i-16:0/i-22:0/a-15:0) + Cytidine monophosphate; catalysed by Cardiolipin synthase (CRLS1)

## Linked pathways
Glycolysis via Dihydroxyacetone phosphate

## References
PMID 16678169, PMID 21173190, PMID 22409430, PMID 18238778, PMID 16460752, PMID 24549054, PMID 7772607, PMID 14702039, PMID 17974005